One subsystem of 997873.77 (emmamglass/PATHGENN), a genome-scale metabolic model of Bacteroides caccae CL03T12C61: 7 reactions and 7 genes.
The model file names no subsystems; reactions are grouped by the subsystem or pathway that their identifiers have in BiGG, VMH, KEGG or MetaCyc, so a group may be only a fragment of its pathway.
Gene identifiers with a prefix, such as thc:TCCBUS3UF1_17280, appear to be sequence matches in KEGG and can belong to other species.

- trans-4-Carboxymethylenebut-2-en-4-olide + H2O <-> Maleylacetate + H+ in the cytosol. 4-carboxymethylenebut-2-en-4-olide lactonohydrolase (EC 3.1.1.45), encoded by thc:TCCBUS3UF1_17280 or dpg:DESPIGER_0862 or cmp:Cha6605_0190 or mzi:HWN40_06365 or llu:AKJ09_01258.
- 4-Carboxymethylenebut-2-en-4-olide + H2O <-> H+ + Maleylacetate in the cytosol. 4-Carboxymethylenebut-2-en-4-olide lactonohydrolase (EC 3.1.1.45), encoded by thc:TCCBUS3UF1_17280 or dpg:DESPIGER_0862 or cmp:Cha6605_0190 or mzi:HWN40_06365 or llu:AKJ09_01258.
- 2,5-Dichloro-carboxymethylenebut-2-en-4-olide + H2O -> 2,5-Dichloro-4-oxohex-2-enedioate + H+ in the cytosol. 4-carboxymethylenebut-2-en-4-olide lactonohydrolase (EC 3.1.1.45), encoded by thc:TCCBUS3UF1_17280 or dpg:DESPIGER_0862 or cmp:Cha6605_0190 or mzi:HWN40_06365 or llu:AKJ09_01258.
- 2,3,5-Trichlorodienelactone + H2O -> 2,3,5-Trichloromaleylacetate + H+ in the cytosol. 2,3,5-trichlorodienelactone lactonohydrolase (EC 3.1.1.45), encoded by thc:TCCBUS3UF1_17280 or dpg:DESPIGER_0862 or cmp:Cha6605_0190 or mzi:HWN40_06365 or llu:AKJ09_01258.
- 3-Chloro-cis,cis-muconate + H+ <-> Cl- + Protoanemonin + CO2 in the cytosol. rxn03691 (EC 5.5.1.1), encoded by rgi:RGI145_20855.
- Protoanemonin + H2O <-> cis-Acetylacrylate + H+ in the cytosol. Protoanemonin lactonohydrolase (EC 3.1.1.45), encoded by thc:TCCBUS3UF1_17280 or dpg:DESPIGER_0862 or cmp:Cha6605_0190 or mzi:HWN40_06365 or llu:AKJ09_01258.
- 4-Chlorocatechol + O2 -> 5-Chloro-2-hydroxymuconic semialdehyde + H+ in the cytosol. rxn03706 (EC 1.13.11.2), encoded by sdj:NCTC13534_00262.

Subsystem: Chlorocyclohexane and chlorobenzene degradation